Riboflavin metabolism in an organism or community that the file does not name
Subsystem of bin9.mdl (vicru93/Community-scale-metabolic-modelling-in-AD), a genome-scale metabolic model of an organism or community that the file does not name. It holds 9 reactions and 11 genes.
The model file names no subsystems; reactions are grouped by the subsystem or pathway that their identifiers have in BiGG, VMH, KEGG or MetaCyc, so a group may be only a fragment of its pathway.

reaction | equation | compartment | EC | gene rule | PMID
rxn05040_c0: D-ribulose 5-phosphate formate-lyase (L-3,4-dihydroxybutan-2-one 4-phosphate-forming) | D-Ribulose5-phosphate => Formate + H+ + 3-4-dihydroxy-2-butanone4-phosphate | cytosol | 4.1.99.12 | bin9_SPAdes_re-assembly_contigs.fa_assembly.RAST.CDS.1755_mRNA and bin9_SPAdes_re-assembly_contigs.fa_assembly.RAST.CDS.1755 | -
rxn16215_c0: 2-amino-5-formylamino-6-(5-phospho-D-ribosylamino)pyrimidin-4(3H)-one amidohydrolase | H2O + 2-Amino-5-formylamino-6-(5-phosphoribosylamino)pyrimidin-4(3H)-one <=> Formate + H+ + 2,5-Diamino-6-(5'-phosphoribosylamino)-4-pyrimidineone | cytosol | 3.5.1.102 | bin9_SPAdes_re-assembly_contigs.fa_assembly.RAST.CDS.334 and bin9_SPAdes_re-assembly_contigs.fa_assembly.RAST.CDS.334_mRNA | -
rxn02475_c0: 2,5-Diamino-6-hydroxy-4-(5-phosphoribosylamino)-pyrimidine 2-aminohydrolase | H2O + H+ + 2,5-Diamino-6-(5'-phosphoribosylamino)-4-pyrimidineone => NH3 + 5-Amino-6--5-phosphoribosylaminouracil | cytosol | 3.5.4.26 | bin9_SPAdes_re-assembly_contigs.fa_assembly.RAST.CDS.667 | -
rxn02474_c0: 5-amino-6-(5-phosphoribitylamino)uracil:NADP+ 1'-oxidoreductase | NADP + 5-Amino-6--5-phosphoribitylaminouracil <=> NADPH + H+ + 5-Amino-6--5-phosphoribosylaminouracil | cytosol | 1.1.1.193 | bin9_SPAdes_re-assembly_contigs.fa_assembly.RAST.CDS.667 | -
rxn05058_c0: GTP 8,9-hydrolase (phosphate-forming) | 3 H2O + GTP => 2 Phosphate + 2 H+ + 2-Amino-5-formylamino-6-(5-phosphoribosylamino)pyrimidin-4(3H)-one | cytosol | 3.5.4.29 | bin9_SPAdes_re-assembly_contigs.fa_assembly.RAST.CDS.1126 and bin9_SPAdes_re-assembly_contigs.fa_assembly.RAST.CDS.1126_mRNA | -
rxn00048_c0: 6,7-Dimethyl-8-(1-D-ribityl)lumazine:6,7-dimethyl-8-(1-D-ribityl)lumazine 2,3-butanediyltransferase | H+ + 2 6-7-Dimethyl-8--1-D-ribityllumazine => Riboflavin + 4--1-D-Ribitylamino-5-aminouracil | cytosol | 2.5.1.9 | bin9_SPAdes_re-assembly_contigs.fa_assembly.RAST.CDS.568 and bin9_SPAdes_re-assembly_contigs.fa_assembly.RAST.CDS.568_mRNA | -
rxn00122_c0: ATP:FMN adenylyltransferase | ATP + FMN => PPi + FAD | cytosol | 2.7.7.2 | bin9_SPAdes_re-assembly_contigs.fa_assembly.RAST.CDS.1714 and bin9_SPAdes_re-assembly_contigs.fa_assembly.RAST.CDS.1714_mRNA | -
rxn10506_c0: 2,5-diamino-6-ribitylamino-4(3H)-pyrimidinone 5'-phosphate deaminase | H2O + H+ + 2,5-diamino-6-ribitylamino-4(3H)-pyrimidinone 5'-phosphate => NH3 + 5-Amino-6--5-phosphoribitylaminouracil | cytosol | 3.5.4.- | bin9_SPAdes_re-assembly_contigs.fa_assembly.RAST.CDS.667 | -
rxn05039_c0: pyrimidine phosphatase | H2O + 5-Amino-6--5-phosphoribitylaminouracil => Phosphate + 4--1-D-Ribitylamino-5-aminouracil | cytosol | 3.1.3.-, 3.1.3.104 | - | -

Genes: bin9_SPAdes_re-assembly_contigs.fa_assembly.RAST.CDS.1755_mRNA, bin9_SPAdes_re-assembly_contigs.fa_assembly.RAST.CDS.1755, bin9_SPAdes_re-assembly_contigs.fa_assembly.RAST.CDS.1126, bin9_SPAdes_re-assembly_contigs.fa_assembly.RAST.CDS.1126_mRNA, bin9_SPAdes_re-assembly_contigs.fa_assembly.RAST.CDS.568, bin9_SPAdes_re-assembly_contigs.fa_assembly.RAST.CDS.568_mRNA, bin9_SPAdes_re-assembly_contigs.fa_assembly.RAST.CDS.667, bin9_SPAdes_re-assembly_contigs.fa_assembly.RAST.CDS.1714, bin9_SPAdes_re-assembly_contigs.fa_assembly.RAST.CDS.1714_mRNA, bin9_SPAdes_re-assembly_contigs.fa_assembly.RAST.CDS.334, bin9_SPAdes_re-assembly_contigs.fa_assembly.RAST.CDS.334_mRNA